Drug metabolism in Homo sapiens (part 2 of 2)
Subsystem of model (SysBioChalmers/EnzymeConstrained_humanModels), a genome-scale metabolic model of Homo sapiens. It holds 235 reactions and 48 genes.

114. exit of 3-S-hydroxy-pravastatin-tetranor into hepatic vein
   3'-S-hydroxy-pravastatin-tetranor [cytosol] <=> 3'-S-hydroxy-pravastatin-tetranor [extracellular]
   Evidence: PMID 1680649, 11192473, 9804052, 16714062, 18563955

115. efflux of 3-keto-5,6,-dihydroxy-pravastatin into bile
   ATP [cytosol] + H2O [cytosol] + 3-keto-5,6,-dihydroxy-pravastatin [cytosol] => ADP [cytosol] + H+ [cytosol] + Pi [cytosol] + 3-keto-5,6,-dihydroxy-pravastatin [extracellular]
   Genes: ABCC2 or ABCB11 or ABCG2
   Evidence: PMID 16714062, 17177112

116. exit of 3-keto-5,6,-dihydroxy-pravastatin into hepatic vein
   3-keto-5,6,-dihydroxy-pravastatin [cytosol] <=> 3-keto-5,6,-dihydroxy-pravastatin [extracellular]
   Evidence: PMID 1680649, 11192473, 9804052, 16714062, 18563955

117. oxidation of 3-alpha-iso-pravastatin to 5,6-epoxy-3-alpha-iso-pravastatin in hepatocytes, EC 1.14.13.-
   H+ + NADPH + O2 + 3-alpha-iso-pravastatin => H2O + NADP+ + 5,6-epoxy-3-alpha-iso-pravastatin  (endoplasmic reticulum)
   Genes: CYP3A4
   Evidence: PMID 9929499, 1680649, 9804052, 11192474

118. efflux of 5,6-epoxy-3-alpha-iso-pravastatin into bile
   ATP [cytosol] + H2O [cytosol] + 5,6-epoxy-3-alpha-iso-pravastatin [cytosol] => ADP [cytosol] + H+ [cytosol] + Pi [cytosol] + 5,6-epoxy-3-alpha-iso-pravastatin [extracellular]
   Genes: ABCC2 or ABCB11 or ABCG2
   Evidence: PMID 16714062, 17177112

119. exit of 5,6-epoxy-3-alpha-iso-pravastatin into hepatic vein
   5,6-epoxy-3-alpha-iso-pravastatin [cytosol] <=> 5,6-epoxy-3-alpha-iso-pravastatin [extracellular]
   Evidence: PMID 1680649, 11192473, 9804052, 16714062, 18563955

120. conversion of 6-beta-carboxy simvastatin lactone to acid form, EC 3.1.1.2
   H2O + 6'-beta-carboxy-simvastatin-lactone form => H+ + 6'-beta-carboxy-simvastatin-acid form  (cytosol)
   Genes: PON3
   Evidence: PMID 1976071, 9321523

121. conversion of 6-beta-hydroxy-methyl simvastatin lactone to acid form, EC 3.1.1.2
   H2O + 6'-beta-hydroxy-methyl-simvastatin-lactone form => H+ + 6'-beta-hydroxy-methyl-simvastatin-acid form  (cytosol)
   Genes: PON3
   Evidence: PMID 1976071, 9321523

122. oxidation of 3-alpha-iso-pravastatin to 7-hydroxy-3-alpha-iso-pravastatin in hepatocytes, EC 1.14.13.-
   H+ + NADPH + O2 + 3-alpha-iso-pravastatin => H2O + NADP+ + 7-hydroxy-3-alpha-iso-pravastatin  (endoplasmic reticulum)
   Genes: CYP3A4
   Evidence: PMID 9929499, 1680649, 9804052, 11192474

123. efflux of 7-hydroxy-3-alpha-iso-pravastatin into bile
   ATP [cytosol] + H2O [cytosol] + 7-hydroxy-3-alpha-iso-pravastatin [cytosol] => ADP [cytosol] + H+ [cytosol] + Pi [cytosol] + 7-hydroxy-3-alpha-iso-pravastatin [extracellular]
   Genes: ABCC2 or ABCB11 or ABCG2
   Evidence: PMID 16714062, 17177112

124. exit of 7-hydroxy-3-alpha-iso-pravastatin into hepatic vein
   7-hydroxy-3-alpha-iso-pravastatin [cytosol] <=> 7-hydroxy-3-alpha-iso-pravastatin [extracellular]
   Evidence: PMID 1680649, 11192473, 9804052, 16714062, 18563955

125. uptake of allopurinol by the enterocytes
   H+ [extracellular] + allopurinol [extracellular] => H+ [cytosol] + allopurinol [cytosol]
   Genes: SLC28A3
   Evidence: PMID 17655371

126. oxidation of allopurinol to oxypurinol in hepatocytes, EC 1.17.3.2, 1.2.3.1
   H2O + O2 + allopurinol => H2O2 + oxypurinol  (cytosol)
   Genes: AOX1 or XDH
   Evidence: PMID 17655371

127. uptake of oxypurinol by hepatocytes
   oxypurinol [extracellular] <=> oxypurinol [cytosol]
   Genes: SLC22A7
   Evidence: PMID 17655371

128. uptake of allopurinol by the hepatocytes
   allopurinol [extracellular] <=> allopurinol [cytosol]
   Genes: SLC22A7
   Evidence: PMID 17655371

129. uptake of allopurinol by the enterocytes
   Na+ [extracellular] + allopurinol [extracellular] => Na+ [cytosol] + allopurinol [cytosol]
   Genes: SLC28A2 or SLC28A1 or SLC28A3
   Evidence: PMID 14625347, 17722647

130. exit of cerivastatin-M1 into hepatic vein
   cerivastatin-M1 [cytosol] <=> cerivastatin-M1 [extracellular]
   Evidence: PMID 10976657

131. efflux of cerivastatin-M1 into bile
   ATP [cytosol] + H2O [cytosol] + cerivastatin-M1 [cytosol] => ADP [cytosol] + H+ [cytosol] + Pi [cytosol] + cerivastatin-M1 [extracellular]
   Genes: ABCG2

132. efflux of cerivastatin-M23 into bile
   ATP [cytosol] + H2O [cytosol] + cerivastatin-M23 [cytosol] => ADP [cytosol] + H+ [cytosol] + Pi [cytosol] + cerivastatin-M23 [extracellular]
   Genes: ABCG2

133. exit of cerivastatin-M23 into hepatic vein
   cerivastatin-M23 [cytosol] <=> cerivastatin-M23 [extracellular]
   Evidence: PMID 10976657

134. uptake of gliclazide into enterocytes
   Gliclazide [extracellular] <=> Gliclazide [cytosol]
   Evidence: PMID 18844675, 1794262

135. GLZitr
   Gliclazide [cytosol] <=> Gliclazide [endoplasmic reticulum]

136. oxidation of gliclazide to 6-beta-OH-gliclazide in hepatocytes, EC 1.14.13.-, 1.14.14.1
   H+ + NADPH + O2 + Gliclazide => H2O + NADP+ + 6-beta-OH-gliclazide  (endoplasmic reticulum)
   Genes: CYP2D6 or CYP2C9 or CYP2C8
   Evidence: PMID 18204476, 1794262, 17517049, 8825191, 3984386

137. oxidation of gliclazide to 7-beta-OH-gliclazide in hepatocytes, EC 1.14.13.-, 1.14.14.1
   H+ + NADPH + O2 + Gliclazide => H2O + NADP+ + 7-beta-OH-gliclazide  (endoplasmic reticulum)
   Genes: CYP2C9 or CYP2C8
   Evidence: PMID 18204476, 1794262, 17517049, 8825191, 3984386

138. oxidation of gliclazide to methyl-hydroxy-gliclazide in hepatocytes, EC 1.14.13.-, 1.14.14.1
   H+ + NADPH + O2 + Gliclazide => H2O + NADP+ + Methyl-hydroxy-gliclazide  (endoplasmic reticulum)
   Genes: CYP2C18 or CYP2C9
   Evidence: PMID 18204476, 1794262, 17517049, 8825191, 3984386

139. passive diffusion of ibuprofen_R
   ibuprofen-R [extracellular] <=> ibuprofen-R [cytosol]
   Evidence: PMID 20726987

140. thioesterification of ibuprofen_R in hepatocytes, EC 6.2.1.3
   ATP + CoA + ibuprofen-R => AMP + PPi + ibuprofen-CoA-R form  (cytosol)
   Genes: ACSL1
   Evidence: PMID 10725307, 1859831, 8381432, 18988084

141. chiral conversion of R to S form of iburpofen in hepatocytes, EC 5.1.99.4
   ibuprofen-CoA-R form <=> ibuprofen-CoA-S form  (cytosol)
   Genes: AMACR
   Evidence: PMID 8381432, 19949916

142. hydrolysis of ibuprofen-CoA in hepatocytes, EC 3.1.2.2, 3.1.2.27, 3.1.2.-
   H2O + ibuprofen-CoA-S form => CoA + H+ + ibuprofen-S  (cytosol)
   Genes: ACOT8 or ACOT2 or ACOT11 or ACOT4
   Evidence: PMID 9299485

143. IBUP Sitr
   ibuprofen-S [cytosol] <=> ibuprofen-S [endoplasmic reticulum]

144. glucuronidation of ibuprofen in hepatocytes, EC 2.4.1.17
   UDP-glucuronate + ibuprofen-S => UDP + ibuprofen acyl glucuronide  (endoplasmic reticulum)
   Genes: UGT2B7
   Evidence: PMID 21862693, 11154740, 10836148, 20926620

145. oxidation of S-ibuprofen to 1-hydroxy ibuprofen, EC 1.14.13.-
   H+ + NADPH + O2 + ibuprofen-S => H2O + NADP+ + 1-hydroxy S-ibuprofen  (endoplasmic reticulum)
   Genes: CYP2C9
   Evidence: PMID 12296989

146. glucuronidation of 1-hydroxy ibuprofen, EC 2.4.1.17
   UDP-glucuronate + 1-hydroxy S-ibuprofen => UDP + 1-hydroxy S-ibuprofen-glucuronide  (endoplasmic reticulum)
   Genes: UGT2B7
   Evidence: PMID 9515184

147. oxidation of S-ibuprofen to 2-hydroxy-ibuprofen in heaptocytes, EC 1.14.13.-, 1.14.14.1
   H+ + NADPH + O2 + ibuprofen-S => H2O + NADP+ + 2-hydroxy-S-ibuprofen  (endoplasmic reticulum)
   Genes: CYP2C9 or CYP2C8 or CYP3A4
   Evidence: PMID 9296349, 12296989, 18787056

148. glucuronidation of S-2-hydroxy ibuprofen, EC 2.4.1.17
   UDP-glucuronate + 2-hydroxy-S-ibuprofen => UDP + 2-hydroxy S-ibuprofen-glucuronide  (endoplasmic reticulum)
   Genes: UGT2B7
   Evidence: PMID 9515184

149. oxidation of S-ibuprofen to 3-hydroxy-ibuprofen in heaptocytes, EC 1.14.13.-, 1.14.14.1
   H+ + NADPH + O2 + ibuprofen-S => H2O + NADP+ + 3-hydroxy S-ibuprofen  (endoplasmic reticulum)
   Genes: CYP2C9 or CYP2C8 or CYP3A4
   Evidence: PMID 9296349, 18787056

150. glucuronidation of S-3-hydroxy ibuprofen, EC 2.4.1.17
   UDP-glucuronate + 3-hydroxy S-ibuprofen => UDP + 3-hydroxy S-ibuprofen-glucuronide  (endoplasmic reticulum)
   Genes: UGT2B7
   Evidence: PMID 9515184

151. 3HIBUP Sitr
   3-hydroxy S-ibuprofen [endoplasmic reticulum] <=> 3-hydroxy S-ibuprofen [cytosol]

152. oxidation of S-3-hydroxy ibuprofen to S-carboxy ibuprofen, EC 1.14.13.-
   O2 + 3-hydroxy S-ibuprofen => H+ + H2O + S-carboxy ibuprofen  (cytosol)
   Genes: CYP2C9
   Evidence: PMID 9515184, 12296989, 9296349

153. CARIBUP Sitr
   S-carboxy ibuprofen [cytosol] <=> S-carboxy ibuprofen [endoplasmic reticulum]

154. glucuronidation of S-carboxy ibuprofen, EC 2.4.1.17
   UDP-glucuronate + S-carboxy ibuprofen => UDP + S-carboxy ibuprofen glucuronide  (endoplasmic reticulum)
   Genes: UGT2B7
   Evidence: PMID 9515184

155. IBUP Ritr
   ibuprofen-R [cytosol] <=> ibuprofen-R [endoplasmic reticulum]

156. oxidation of R-ibuprofen to 2-hydroxy-ibuprofen in heaptocytes, EC 1.14.13.-, 1.14.14.1
   H+ + NADPH + O2 + ibuprofen-R => H2O + NADP+ + 2-hydroxy-R-ibuprofen  (endoplasmic reticulum)
   Genes: CYP2C9 or CYP2C8 or CYP3A4
   Evidence: PMID 9296349, 18787056

157. oxidation of R-ibuprofen to 3-hydroxy-ibuprofen in heaptocytes, EC 1.14.13.-, 1.14.14.1
   H+ + NADPH + O2 + ibuprofen-R => H2O + NADP+ + 3-hydroxy R-ibuprofen  (endoplasmic reticulum)
   Genes: CYP2C9 or CYP2C8 or CYP3A4
   Evidence: PMID 9296349, 18787056

158. 3HIBUP Ritr
   3-hydroxy R-ibuprofen [endoplasmic reticulum] <=> 3-hydroxy R-ibuprofen [cytosol]

159. oxidation of R-3-hydroxy ibuprofen to R-carboxy ibuprofen, EC 1.14.13.-
   O2 + 3-hydroxy R-ibuprofen => H+ + H2O + R-carboxy ibuprofen  (cytosol)
   Genes: CYP2C9
   Evidence: PMID 9515184, 12296989, 9296349

160. efflux of N-desmethyl-rosuvastatin into bile
   ATP [cytosol] + H2O [cytosol] + N-desmethyl-rosuvastatin [cytosol] => ADP [cytosol] + H+ [cytosol] + Pi [cytosol] + N-desmethyl-rosuvastatin [extracellular]
   Genes: ABCG2

161. oxidation of acid metabolite of nifedipine in hepatocytes, EC 1.14.13.-, 1.14.14.1
   H+ + NADPH + O2 + acid metabolite of nifedipine => H2O + NADP+ + hydroxy metabolite of nifedipine  (endoplasmic reticulum)
   Genes: CYP3A5 or CYP3A4
   Evidence: PMID 3203042, 12814972, 3609112

162. efflux of pitavastatin-M3 into bile
   ATP [cytosol] + H2O [cytosol] + pitavastatin-M3 [cytosol] => ADP [cytosol] + H+ [cytosol] + Pi [cytosol] + pitavastatin-M3 [extracellular]
   Genes: ABCG2

163. efflux of pravastatin glucuronide into bile
   ATP [cytosol] + H2O [cytosol] + pravastatin glucuronide [cytosol] => ADP [cytosol] + H+ [cytosol] + Pi [cytosol] + pravastatin glucuronide [extracellular]
   Genes: ABCC2 or ABCB11 or ABCG2
   Evidence: PMID 16714062, 17177112

164. exit of pravastatin glucuronide into hepatic vein
   pravastatin glucuronide [cytosol] <=> pravastatin glucuronide [extracellular]
   Evidence: PMID 1680649, 11192473, 9804052, 16714062, 18563955

165. efflux of rosuvastatin-5S-lactone into bile
   ATP [cytosol] + H2O [cytosol] + rosuvastatin-5S-lactone [cytosol] => ADP [cytosol] + H+ [cytosol] + Pi [cytosol] + rosuvastatin-5S-lactone [extracellular]
   Genes: ABCG2

166. conversion of lactone to open acid form of rosuvastatin, EC 3.1.1.81
   2 H2O + rosuvastatin-5S-lactone => 2 H+ + rosuvastatin  (cytosol)
   Genes: PON3
   Evidence: PMID 14693307, 11256847, 22108655, 11950779, 15801541

167. efflux of triol metabolite of pravastatin into bile
   ATP [cytosol] + H2O [cytosol] + triol metabolite of pravastatin [cytosol] => ADP [cytosol] + H+ [cytosol] + Pi [cytosol] + triol metabolite of pravastatin [extracellular]
   Genes: ABCC2 or ABCB11 or ABCG2
   Evidence: PMID 16714062, 17177112

168. exit of triol metabolite of pravastatin into hepatic vein
   triol metabolite of pravastatin [cytosol] <=> triol metabolite of pravastatin [extracellular]
   Evidence: PMID 1680649, 11192473, 9804052, 16714062, 18563955

169. TMDitr
   Torasemide [cytosol] <=> Torasemide [endoplasmic reticulum]

170. tolyl methylhydroxylation of torasemide in hepatocytes, EC 1.14.13.-
   H+ + NADPH + O2 + Torasemide => H2O + NADP+ + Torasemide-M1  (endoplasmic reticulum)
   Genes: CYP2C9
   Evidence: PMID 7891318, 9474471, 15592327, 16969365, 19442083

171. oxidation of torasemide-M1 to M5 in hepatocytes, EC 1.14.13.-
   O2 + Torasemide-M1 => H+ + H2O + Torasemide-M5  (endoplasmic reticulum)
   Genes: CYP2C9
   Evidence: PMID 7891318, 9474471, 15592327, 16969365, 19442083

172. NFDACitr
   acid metabolite of nifedipine [endoplasmic reticulum] <=> acid metabolite of nifedipine [cytosol]

173. exit of acid metabolite of nifedipine into portal vein
   acid metabolite of nifedipine [cytosol] <=> acid metabolite of nifedipine [extracellular]
   Evidence: PMID 3203042

174. oxidation of tacrolimus in hepatocytes, EC 1.14.13.-, 1.14.14.1
   H+ + NADPH + O2 + Tacrolimus => H2O + NADP+ + 12-HT or M-VI, 12-hydroxy tacrolimus  (endoplasmic reticulum)
   Genes: CYP3A5 or CYP3A4
   Evidence: PMID 16501005, 12190331, 7536652, 1382896, 17965516

175. oxidation of 4-OH-midazolam to 1,4-Dihydroxy-midazolam in hepatocytes, EC 1.14.13.-, 1.14.14.1
   H+ + NADPH + O2 + 4-OH-midazolam => H2O + NADP+ + 1,4-Dihydroxy-midazolam  (endoplasmic reticulum)
   Genes: CYP3A5 or CYP3A4
   Evidence: PMID 8689807, 3196361, 8185679, 18256203, 17635335

176. oxidation of 1-OH-midazolam to 1,4-Dihydroxy-midazolam in hepatocytes, EC 1.14.13.-, 1.14.14.1
   H+ + NADPH + O2 + 1'-OH-midazolam => H2O + NADP+ + 1,4-Dihydroxy-midazolam  (endoplasmic reticulum)
   Genes: CYP3A5 or CYP3A4
   Evidence: PMID 8689807, 3196361, 8185679, 18256203, 17635335

177. glucuronidation of 1-OH-midazolam in enterocytes
   UDP-glucuronate + 1'-OH-midazolam => H+ + UDP + 1'-OH-midazolam-glucuronide  (endoplasmic reticulum)
   Genes: UGT2B4 or UGT2B7
   Evidence: PMID 17998299

178. oxidation of midazolam to 1-OH-midazolam in hepatocytes, EC 1.14.13.-, 1.14.14.1
   H+ + NADPH + O2 + Midazolam => H2O + NADP+ + 1'-OH-midazolam  (endoplasmic reticulum)
   Genes: CYP3A5 or CYP3A4
   Evidence: PMID 8689807, 3196361, 8185679, 18256203, 17635335

179. conversion of 3-hydroxy-lovastatin lactone to acid form, EC 3.1.1.2
   H2O + 3''-hydroxy-lovastatin lactone form => H+ + 3''-hydroxy-lovastatin acid form  (cytosol)
   Genes: PON3
   Evidence: PMID 1929403

180. oxidation of acetaminophen to 3-OH-acetaminophen in hepatocytes, EC 1.14.13.-
   H+ + NADPH + O2 + acetaminophen/paracetamol => H2O + NADP+ + 3-hydroxy-acetaminophen  (endoplasmic reticulum)
   Genes: CYP2E1 or CYP2A6
   Evidence: PMID 11095574

181. glucuronidation of 4-OH-midazolam in enterocytes
   UDP-glucuronate + 4-OH-midazolam => H+ + UDP + 4-OH-midazolam-glucuronide  (endoplasmic reticulum)
   Genes: UGT2B4 or UGT2B7
   Evidence: PMID 8689807, 3196361, 8185679, 18256203, 17998299

182. oxidation of midazolam to 4-OH-midazolam in hepatocytes, EC 1.14.13.-, 1.14.14.1
   H+ + NADPH + O2 + Midazolam => H2O + NADP+ + 4-OH-midazolam  (endoplasmic reticulum)
   Genes: CYP3A5 or CYP3A4
   Evidence: PMID 8689807, 3196361, 8185679, 18256203, 17635335

183. conversion of lactone form of 6-beta-hydroxy-lovastatin to acid form, EC 3.1.1.2
   H2O + 6'-beta-hydroxy-lovastatin lactone form => H+ + 6'-beta-hydroxy-lovastatin-acid form  (cytosol)
   Genes: PON3
   Evidence: PMID 7905377

184. acid catalyzed rearrangement of 6-beta-hydroxy-lovastatin-acid form
   6'-beta-hydroxy-lovastatin-acid form => 3'-hydroxy-iso-delta-4',5'-hydroxy acid form of lovastatin  (cytosol)
   Evidence: PMID 7905377

185. release of 3-hydroxy-iso-delta-4,5-hydroxy acid form of lovastatin into bile
   ATP [cytosol] + H2O [cytosol] + 3'-hydroxy-iso-delta-4',5'-hydroxy acid form of lovastatin [cytosol] => ADP [cytosol] + H+ [cytosol] + Pi [cytosol] + 3'-hydroxy-iso-delta-4',5'-hydroxy acid form of lovastatin [extracellular]
   Genes: ABCB1

186. conversion of lactone form of 6-exomethylene-lovastatin to acid form, EC 3.1.1.2
   H2O + 6'-exomethylene-lovastatin lactone form => H+ + 6'-exomethylene-lovastatin-acid form  (cytosol)
   Genes: PON3
   Evidence: PMID 9929499, 15772423, 1929403

187. release of 6-exomethylene-lovastatin-acid form into bile
   ATP [cytosol] + H2O [cytosol] + 6'-exomethylene-lovastatin-acid form [cytosol] => ADP [cytosol] + H+ [cytosol] + Pi [cytosol] + 6'-exomethylene-lovastatin-acid form [extracellular]
   Genes: ABCB1

188. efflux of acetaminophen by P-gp from the enterocytes into lumen, EC 3.6.3.44
   ATP [cytosol] + H2O [cytosol] + acetaminophen/paracetamol [cytosol] => ADP [cytosol] + H+ [cytosol] + Pi [cytosol] + acetaminophen/paracetamol [extracellular]
   Genes: ABCB1
   Evidence: PMID 16930294, 20955690

189. uptake of acetaminophen by the hepatocytes
   ATP [cytosol] + H2O [cytosol] + acetaminophen/paracetamol [extracellular] => ADP [cytosol] + H+ [cytosol] + Pi [cytosol] + acetaminophen/paracetamol [cytosol]
   Genes: ABCC3

190. sulphation of acetaminophen in hepatocytes, EC 2.8.2.1
   PAPS + acetaminophen/paracetamol => H+ + PAP + sulphate-conjugate-acetaminophen  (cytosol)
   Genes: SULT1A1
   Evidence: PMID 2088871, 11535246, 9194521, 11215692

191. efflux of acetaminophen-sulphate into hepatic vein
   ATP [cytosol] + H2O [cytosol] + sulphate-conjugate-acetaminophen [cytosol] => ADP [cytosol] + H+ [cytosol] + Pi [cytosol] + sulphate-conjugate-acetaminophen [extracellular]
   Genes: ABCC3 or ABCC4
   Evidence: PMID 17640958

192. ACMPitr
   acetaminophen/paracetamol [cytosol] <=> acetaminophen/paracetamol [endoplasmic reticulum]

193. efflux of acetaminophen-glutathione-conjugate from enterocytes into portal blood
   ATP [cytosol] + H2O [cytosol] + acetaminophen-glutathione-conjugate [cytosol] => ADP [cytosol] + H+ [cytosol] + Pi [cytosol] + acetaminophen-glutathione-conjugate [extracellular]
   Genes: ABCC3

194. uptake of acetaminophen-glutathione-conjugate by the hepatocytes
   ATP [cytosol] + H2O [cytosol] + acetaminophen-glutathione-conjugate [extracellular] => ADP [cytosol] + H+ [cytosol] + Pi [cytosol] + acetaminophen-glutathione-conjugate [cytosol]
   Genes: ABCC3

195. efflux of acetaminophen-glucuronide-conjugate from enterocytes into portal blood
   ATP [cytosol] + H2O [cytosol] + Acetaminophen glucuronide [cytosol] => ADP [cytosol] + H+ [cytosol] + Pi [cytosol] + Acetaminophen glucuronide [extracellular]
   Genes: ABCC3

196. uptake of acetaminophen-glucuronide-conjugate by the hepatocytes
   ATP [cytosol] + H2O [cytosol] + Acetaminophen glucuronide [extracellular] => ADP [cytosol] + H+ [cytosol] + Pi [cytosol] + Acetaminophen glucuronide [cytosol]
   Genes: ABCC3

197. alternative pathway for formation of AM19 from AM1 in hepatocytes, EC 1.14.13.-, 1.14.14.1
   H+ + NADPH + O2 + AM1 (cyclosporine) => H2O + NADP+ + AM19 (cyclosporine)  (endoplasmic reticulum)
   Genes: CYP3A5 or CYP3A4
   Evidence: PMID 8595701

198. oxidation of cyclosporine to AM1 in hepatocytes, EC 1.14.13.-, 1.14.14.1
   H+ + NADPH + O2 + cyclosporine => H2O + NADP+ + AM1 (cyclosporine)  (endoplasmic reticulum)
   Genes: CYP3A5 or CYP3A4
   Evidence: PMID 8361996, 2568911, 10503812

199. oxidation of cyclosporine to AM9 in hepatocytes, EC 1.14.13.-, 1.14.14.1
   H+ + NADPH + O2 + cyclosporine => H2O + NADP+ + AM9 (cyclosporine)  (endoplasmic reticulum)
   Genes: CYP3A5 or CYP3A4
   Evidence: PMID 8361996, 2568911, 10503812

200. uptake of cyclosporine by the enterocytes
   cyclosporine [extracellular] <=> cyclosporine [cytosol]
   Evidence: PMID 1540489

201. efflux of cyclosporine by P-gp from the enterocytes into lumen, EC 3.6.3.44
   ATP [cytosol] + H2O [cytosol] + cyclosporine [cytosol] => ADP [cytosol] + H+ [cytosol] + Pi [cytosol] + cyclosporine [extracellular]
   Genes: ABCB1
   Evidence: PMID 20103563

202. CSAitr
   cyclosporine [cytosol] <=> cyclosporine [endoplasmic reticulum]

203. oxidation of losartan to active metabolite EXP3174 (M6) in hepatocytes, EC 1.14.13.-
   O2 + Losartan => H+ + H2O + Losartan-E3174/ losartan-M6  (endoplasmic reticulum)
   Genes: CYP2C9 or CYP3A4
   Evidence: PMID 16029066, 7736913, 1352222, 8529329, 7736926, 11408373

204. efflux of losartan by P-gp from the enterocytes into lumen, EC 3.6.3.44
   ATP [cytosol] + H2O [cytosol] + Losartan [cytosol] => ADP [cytosol] + H+ [cytosol] + Pi [cytosol] + Losartan [extracellular]
   Genes: ABCB1
   Evidence: PMID 20103563

205. uptake of losartan via antiport into enterocytes
   chloride [cytosol] + Losartan [extracellular] <=> chloride [extracellular] + Losartan [cytosol]
   Evidence: PMID 12024214

206. LSTNitr
   Losartan [cytosol] <=> Losartan [endoplasmic reticulum]

207. oxidation of losartan to Losartan-M1 in hepatocytes, EC 1.14.13.-
   H+ + NADPH + O2 + Losartan => H2O + NADP+ + Losartan-M1  (endoplasmic reticulum)
   Genes: CYP2C9 or CYP3A4
   Evidence: PMID 16029066, 1352222, 18378273

208. oxidation of losartan to Losartan-M2 in hepatocytes, EC 1.14.13.-
   H+ + NADPH + O2 + Losartan => H2O + NADP+ + Losartan-M2  (endoplasmic reticulum)
   Genes: CYP2C9 or CYP3A4
   Evidence: PMID 16029066, 1352222, 18378273

209. oxidation of losartan to Losartan-M5 in hepatocytes, EC 1.14.13.-
   H+ + NADPH + O2 + Losartan => H2O + NADP+ + Losartan-M5  (endoplasmic reticulum)
   Genes: CYP2C9 or CYP3A4
   Evidence: PMID 16029066, 1352222, 18378273

210. glucuronidation of losartan to losartan-M7/Losartan-N2-glucuronide in hepatocytes, EC 2.4.1.17
   UDP-glucuronate + Losartan => UDP + Losartan-N2-glucuronide / Losartan-M7  (endoplasmic reticulum)
   Genes: UGT2B7 or UGT2B17
   Evidence: PMID 16029066, 1352222, 18378273

211. efflux of Torasemide into hepatic vein
   chloride [extracellular] + Torasemide [cytosol] <=> chloride [cytosol] + Torasemide [extracellular]
   Evidence: PMID 9474471, 16934049, 10919840

212. conversion of pro-durg lovastatin to active hydroxyacid form in hepatocytes, EC 3.1.1.2
   H2O + lovastatin lactone form => H+ + lovastatin-hydroxyacid form  (cytosol)
   Genes: PON3
   Evidence: PMID 9929499, 15772423, 1929403

213. efflux of lovastatin acid by P-gp from the enterocytes into lumen, EC 3.6.3.44
   ATP [cytosol] + H2O [cytosol] + lovastatin-hydroxyacid form [cytosol] => ADP [cytosol] + H+ [cytosol] + Pi [cytosol] + lovastatin-hydroxyacid form [extracellular]
   Genes: ABCB1
   Evidence: PMID 20103563

214. LVSTACIDitr
   lovastatin-hydroxyacid form [cytosol] <=> lovastatin-hydroxyacid form [endoplasmic reticulum]

215. hydroxylation of lovastatin-hydroxyacid form to 6-beta-hydroxy-lovastatin-acid form, EC 1.14.13.-, 1.14.14.1
   H+ + NADPH + O2 + lovastatin-hydroxyacid form => H2O + NADP+ + 6'-beta-hydroxy-lovastatin-acid form  (endoplasmic reticulum)
   Genes: CYP3A5 or CYP2C8 or CYP3A4
   Evidence: PMID 15998357

216. hydroxylation of lovastatin-hydroxyacid form to 6-beta-hydroxy-lovastatin-acid form, EC 1.14.13.-, 1.14.14.1
   H+ + NADPH + O2 + lovastatin-hydroxyacid form => 2 H2O + NADP+ + 6'-exomethylene-lovastatin-acid form  (endoplasmic reticulum)
   Genes: CYP3A5 or CYP2C8 or CYP3A4
   Evidence: PMID 15998357

217. oxidation of lovastatin to 3-hydroxy-lovastatin in hepatocytes, EC 1.14.13.-, 1.14.14.1
   H+ + NADPH + O2 + lovastatin lactone form => H2O + NADP+ + 3''-hydroxy-lovastatin lactone form  (endoplasmic reticulum)
   Genes: CYP3A5 or CYP2C8 or CYP3A4
   Evidence: PMID 1929403, 15998357, 11029845

218. 3HLVSTitr
   3''-hydroxy-lovastatin lactone form [endoplasmic reticulum] <=> 3''-hydroxy-lovastatin lactone form [cytosol]

219. oxidation of lovastatin to 6-beta-hydroxy-lovastatin in hepatocytes, EC 1.14.13.-, 1.14.14.1
   H+ + NADPH + O2 + lovastatin lactone form => H2O + NADP+ + 6'-beta-hydroxy-lovastatin lactone form  (endoplasmic reticulum)
   Genes: CYP3A5 or CYP2C8 or CYP3A4
   Evidence: PMID 1929403, 15998357, 11029845

220. 6HLVSTitr
   6'-beta-hydroxy-lovastatin lactone form [endoplasmic reticulum] <=> 6'-beta-hydroxy-lovastatin lactone form [cytosol]

221. oxidation of lovastatin to 6-exomethylene-lovastatin in hepatocytes, EC 1.14.13.-, 1.14.14.1
   H+ + NADPH + O2 + lovastatin lactone form => 2 H2O + NADP+ + 6'-exomethylene-lovastatin lactone form  (endoplasmic reticulum)
   Genes: CYP3A5 or CYP2C8 or CYP3A4
   Evidence: PMID 1929403, 15998357, 11029845

222. 6MELVSTitr
   6'-exomethylene-lovastatin lactone form [endoplasmic reticulum] <=> 6'-exomethylene-lovastatin lactone form [cytosol]

223. efflux of lovastatin lactone by P-gp from the enterocytes into lumen, EC 3.6.3.44
   ATP [cytosol] + H2O [cytosol] + lovastatin lactone form [cytosol] => ADP [cytosol] + H+ [cytosol] + Pi [cytosol] + lovastatin lactone form [extracellular]
   Genes: ABCB1
   Evidence: PMID 20103563

224. uptake of lovastatin by enterocytes
   lovastatin lactone form [extracellular] <=> lovastatin lactone form [cytosol]
   Evidence: PMID 16714062

225. LVSTitr
   lovastatin lactone form [cytosol] <=> lovastatin lactone form [endoplasmic reticulum]

226. uptake of midazolam by enterocytes
   Midazolam [extracellular] <=> Midazolam [cytosol]
   Evidence: PMID 17498391

227. efflux of midazolam by P-gp from the enterocytes into lumen, EC 3.6.3.44
   ATP [cytosol] + H2O [cytosol] + Midazolam [cytosol] => ADP [cytosol] + H+ [cytosol] + Pi [cytosol] + Midazolam [extracellular]
   Genes: ABCB1
   Evidence: PMID 12751631

228. MDZitr
   Midazolam [cytosol] <=> Midazolam [endoplasmic reticulum]

229. efflux of acetaminophen-mercapturate-conjugate from enterocytes into portal blood
   ATP [cytosol] + H2O [cytosol] + acetaminophen-mercapturate-conjugate/N-acetyl-cysteine-acetaminophen [cytosol] => ADP [cytosol] + H+ [cytosol] + Pi [cytosol] + acetaminophen-mercapturate-conjugate/N-acetyl-cysteine-acetaminophen [extracellular]
   Genes: ABCC3

230. uptake of acetaminophen-mercapturate-conjugate by the hepatocytes
   ATP [cytosol] + H2O [cytosol] + acetaminophen-mercapturate-conjugate/N-acetyl-cysteine-acetaminophen [extracellular] => ADP [cytosol] + H+ [cytosol] + Pi [cytosol] + acetaminophen-mercapturate-conjugate/N-acetyl-cysteine-acetaminophen [cytosol]
   Genes: ABCC3

231. beta-glucuronidation of simvastatin-acyl-glucuronide to simvastatin dihydroxy acid form, EC 3.2.1.31
   H2O + simvastatin-acyl-glucuronide => glucuronate + H+ + simvastatin dihydroxy acid form  (endoplasmic reticulum)
   Genes: GUSB
   Evidence: PMID 11950779

232. glucuronidation of the open acid form of simvastatin, EC 2.4.1.17
   UDP-glucuronate + simvastatin dihydroxy acid form => UDP + simvastatin-acyl-glucuronide  (endoplasmic reticulum)
   Genes: UGT1A1 or UGT1A3
   Evidence: PMID 11950779

233. uptake of tacrolimus by enterocytes
   Tacrolimus [extracellular] <=> Tacrolimus [cytosol]
   Evidence: PMID 12676880

234. efflux of tacrolimus into intestinal lumen by P-gp
   ATP [cytosol] + H2O [cytosol] + Tacrolimus [cytosol] => ADP [cytosol] + H+ [cytosol] + Pi [cytosol] + Tacrolimus [extracellular]
   Genes: ABCB1
   Evidence: PMID 12190331, 12676880

235. TACRitr
   Tacrolimus [cytosol] <=> Tacrolimus [endoplasmic reticulum]